A KEGG organism pathway
Organism: Rhizobium leguminosarum bv. trifolii WSM1325 (Prokaryotes > Bacteria > Alphaproteobacteria > Rhizobium)
Projected from a reference pathway through KEGG orthologs, so not all of it need apply to this organism.

Interactions and regulation (reference wiring, genes placed by orthology):
Key: -> activation, -| inhibition, => induced expression, =| repressed expression, --- binding, -+- dissociation, ..> indirect effect, -/- lost interaction, ... state change.
Rleg_6517 [cpxR] => Rleg_1394 [amiABC]; Rleg_1073 [degP]/Rleg_0871 [degP]/Rleg_2798 [degP]
Rleg_3445 [acrA]/Rleg_2201 [acrA] --- Rleg_2200 [acrB]/Rleg_3446 [acrB]
Rleg_1786 [lpxA] -> KDO2-lipid A

Genes:
Rleg_6517: two component transcriptional regulator, winged helix family [K07662]
Rleg_1394: N-acetylmuramoyl-L-alanine amidase [K01448; EC 3.5.1.28]
Rleg_1073: protease Do [K04771; EC 3.4.21.107]
Rleg_0871: protease Do [K04771; EC 3.4.21.107]
Rleg_2798: protease Do [K04771; EC 3.4.21.107]
Rleg_3445: efflux transporter, RND family, MFP subunit [K03585]
Rleg_2201: efflux transporter, RND family, MFP subunit [K03585]
Rleg_2200: transporter, hydrophobe/amphiphile efflux-1 (HAE1) family [K18138]
Rleg_3446: transporter, hydrophobe/amphiphile efflux-1 (HAE1) family [K18138]
Rleg_1786: acyl-(acyl-carrier-protein)--UDP-N-acetylglucosamine O-acyltransferase [K00677; EC 2.3.1.129]
Rleg_3521: protein of unknown function DUF470 [K14205; EC 2.3.2.3]

The pathway described above: Cationic antimicrobial peptide (CAMP) resistance - Rhizobium leguminosarum bv. trifolii WSM1325
KEGG pathway rlg01503
Class: Human Diseases > Drug resistance: antimicrobial

Cationic antimicrobial peptides (CAMPs) play an important role in host defense against microbial infection and are key components of the innate immune response. These are found among all classes of life ranging from prokaryotes to humans. In addition to the natural peptides, thousands of synthetic variants have been produced. CAMPs weaken the integrity of the bacterial inner and outer membranes and subsequently kill bacterial cells. On the other hand, bacteria have developed a number of mechanisms against CAMPs. These resistance mechanisms include decreased affinity to CAMPs by substitution of anionic cell surface constituents with cationic molecules; biosynthesis and crosslinking of cell envelope components; external trapping mechanisms that bind or neutralize the CAMPs by direct secretion of proteins, or the release of CAMPs binding molecules from the host cell surface; membrane efflux pumps; and production of peptidases.
